Nicotinate and nicotinamide metabolism in [Clostridium] asparagiforme == lavalense (metagenomic species pangenome msp_0360)
Subsystem of Gut microbiome atlas model msp_0360, a genome-scale metabolic model of [Clostridium] asparagiforme == lavalense (metagenomic species pangenome msp_0360). It holds 12 reactions.
The model file names no subsystems; reactions are grouped by the subsystem or pathway that their identifiers have in BiGG, VMH, KEGG or MetaCyc, so a group may be only a fragment of its pathway.

1. NAD+ phosphohydrolase (rxn00076), EC 3.6.1.22, 3.6.1.9
   H2O + NAD => AMP + Nicotinamide ribonucleotide  (cytosol)

2. Nicotinamide ribonucleotide phosphohydrolase (rxn01670), EC 3.1.3.5
   H2O + Nicotinamide ribonucleotide => Phosphate + H+ + N-Ribosylnicotinamide  (cytosol)

3. N-Ribosylnicotinamide ribohydrolase (rxn00942), EC 3.2.2.1
   H2O + N-Ribosylnicotinamide => H+ + D-Ribose + Nicotinamide  (cytosol)

4. N-Ribosylnicotinamide:orthophosphate ribosyltransferase (rxn01646), EC 2.4.2.1
   Phosphate + N-Ribosylnicotinamide <=> Nicotinamide + Ribose 1-phosphate  (cytosol)

5. Nicotinate D-ribonucleoside:orthophosphate ribosyltransferase (rxn01647), EC 2.4.2.1
   Phosphate + Nicotinate D-ribonucleoside <=> Niacin + Ribose 1-phosphate  (cytosol)

6. Nicotinate D-ribonucleotide:pyrophosphate phosphoribosyltransferase (rxn01265), EC 2.4.2.11
   PPi + Nicotinate ribonucleotide <=> H+ + PRPP + Niacin  (cytosol)

7. L-aspartate oxidase (rxn00338), EC 1.4.3.16
   O2 + L-Aspartate => H2O2 + H+ + Iminoaspartate  (cytosol)

8. nicotinate:NADP+ 6-oxidoreductase (hydroxylating) (rxn01261), EC 1.17.1.5
   NADPH + H+ + 6-Hydroxynicotinate => H2O + NADP + Niacin  (cytosol)

9. Deamido-NAD+:L-glutamine amido-ligase (AMP-forming) (rxn00190), EC 6.3.5.1
   H2O + ATP + L-Glutamine + Deamido-NAD => NAD + PPi + AMP + L-Glutamate  (cytosol)

10. Deamino-NAD+ nucleotidohydrolase (rxn02154), EC 3.6.1.9, 3.6.1.22
   H2O + Deamido-NAD => AMP + Nicotinate ribonucleotide  (cytosol)

11. ATP:nicotinamide-nucleotide adenylyltransferase (rxn02155), EC 2.7.7.1, 2.7.7.18
   ATP + Nicotinate ribonucleotide <=> PPi + Deamido-NAD  (cytosol)

12. Nicotinate D-ribonucleotide phosphohydrolase (rxn02400), EC 3.1.3.5
   H2O + Nicotinate ribonucleotide => Phosphate + H+ + Nicotinate D-ribonucleoside  (cytosol)